Plant polysaccharide degradation in Lactobacillus salivarius NIAS840
Subsystem of AGORA2 Lactobacillus salivarius NIAS840, a genome-scale metabolic model of Lactobacillus salivarius NIAS840, version 2.01. It holds 9 reactions and 6 genes.
Reactions are grouped by the subsystem they have in other AGORA2 strains.

- Apigenin 7-O-beta-D-glucoside + UDP-apiose <=> Apigenin 7-O-[beta-D-apiosyl-(1->2)-beta-D-glucoside] + H+ + UDP in the cytoplasm. UDP-apiose:apigenin 7-O-beta-D-glucoside 2-O-beta-D-apiofuranosyltransferase, encoded by NIAS840_RS08175.
- 2 H2O + Kestose (2 fru, 1 glc inulin-type fructo-oligosaccharide) => 2 D-Fructose + D-glucose in the extracellular. Beta-2-1 fructan degradation, extracellular (EC 3.2.1.65), no gene assigned.
- 4 H2O + Kestopentaose (4 fru, 1 glc inulin-type fructo-oligosaccharide) => 4 D-Fructose + D-glucose in the extracellular. Beta-2-1 fructan degradation, extracellular (EC 3.2.1.65), no gene assigned.
- 3 H2O + Kestotetraose (3 fru, 1 glc inulin-type fructo-oligosaccharide) => 3 D-Fructose + D-glucose in the extracellular. Beta-2-1 fructan degradation, extracellular (EC 3.2.1.65), no gene assigned.
- H2O + Stachyose <=> D-Galactose + Raffinose in the cytoplasm. a-galactosidase (stachyose) (EC 3.2.1.22), encoded by NIAS840_RS04090 or NIAS840_RS07090 or WP_003706411.1 or WP_003705761.1.
- H2O + Raffinose => D-Galactose + Sucrose in the cytoplasm. Raffinose galactohydrolase (EC 3.2.1.22), encoded by NIAS840_RS04090 or NIAS840_RS07090 or WP_003705761.1 or WP_003706411.1.
- H2O + Sucrose => D-Fructose + D-glucose in the cytoplasm. sucrose hydrolyzing enzyme (EC 3.2.1.26), no gene assigned.
- H2O + Raffinose => D-Fructose + Melibiose in the cytoplasm. raffinose hydrolyzing enzyme (EC 3.2.1.26), encoded by NIAS840_RS01130.
- H2O + Melibiose => D-Galactose + D-glucose in the cytoplasm. a-galactosidase (melibiose) (EC 3.2.1.22), encoded by WP_003706411.1 or WP_003705761.1 or NIAS840_RS07090 or NIAS840_RS04090.